Bifidobacterium breve DSM 20213 (Lishijiagg/GEM_for_AI_training), a genome-scale metabolic model of Bifidobacterium breve DSM 20213 = JCM 1192: subsystems with one or two reactions
The model file names no subsystems; reactions are grouped by the subsystem or pathway that their identifiers have in BiGG, VMH, KEGG or MetaCyc, so a group may be only a fragment of its pathway.

Urea cycle/amino group metabolism
1. Glycine Amidinotransferase, Cytosolic (GLYAMDTRc), EC 2.1.4.1
   L-arginine + Glycine <-> Guanidinoacetic acid + L-Ornithine  (cytosol)
   Genes: tal or tal

Phenylalanine metabolism
1. L-Phenylalanine Carboxy-Lyase (PHYCBOXL), EC 4.1.1.28, 4.1.1.53
   H+ + L-phenylalanine -> CO2 + 2-phenylethanamine  (cytosol)
   Genes: BBBR_RS00180 or BBBR_RS00180
2. L-arogenate:2-oxoglutarate aminotransferase (LARGNAT)
   L-Arogenate + Oxaloacetate <-> L-aspartate + Prephenate  (cytosol)
   Genes: 518634.7.1016_21_16.peg or 518634.7.1016_21_16.peg or 518634.7.1324_21.peg or 518634.7.1571_21.peg or 518634.7.1671_21.peg or 518634.7.1722_20.peg or 518634.7.548_21.peg or 518634.7.603_21.peg

Nucleotides
1. Sulfate Adenylyltransferase (SADT), EC 2.7.7.4
   ATP-energy + H+ + Sulfate -> 5-adenylyl sulfate(2-) + Diphosphate  (cytosol)
   Genes: 518634.7.718_4.peg or 518634.7.720_11.peg or 518634.7.721_11.peg

Selenoamino acid metabolism
1. Selanocystathionine Beta-Synthase (SELCYSTS), EC 4.2.1.22
   Selenohomocysteine + L-serine -> H2O + Selenocystathionine  (cytosol)
   Genes: BBBR_RS02360 or BBBR_RS02360
2. Cystathionine Gamma-Lyase (HMR_7137)
   H2O + Selenomethionine <-> 2-Oxobutanoate + Methaneselenol + Ammonium  (cytosol)
   Genes: 518634.7.661.peg

Bile acid synthesis
1. Alcohol Dehydrogenase Bile Acid Biosynthesis (r0739)
   NAD+ + 5beta-cholestane-3alpha,7alpha,26-triol <-> H+ + NADH + 3alpha,7alpha-dihydroxy-5beta-cholestan-26-al  (cytosol)
   Genes: BBBR_RS06150 or adhE or BBBR_RS08405
2. Propanoyl Coenzyme A C-Acyltransferase cytosolic (HMR_1710c)
   3Alpha,7Alpha-Dihydroxy-24-Oxo-5Beta-Cholestanoyl Coenzyme A + CoA -> Chenodeoxycholoyl CoA + Propionyl-CoA  (cytosol)
   Genes: BBBR_RS02835 or BBBR_RS02840 or BBBR_RS02835

Lysine biosynthesis
1. N-acetyl-L,L-diaminopimelate deacetylase (DAPDA), EC 3.5.1.47
   H2O + N6-Acetyl-LL-2,6-diaminoheptanedioate <-> LL-2,6-Diaminoheptanedioate + Acetate  (cytosol)
   Genes: 518634.7.669_17.peg

Purine synthesis
1. Phosphoribosylglycinamide synthetase (PRAGS)
   ATP-energy + Glycine + 5-Phospho-beta-D-ribosylamine -> ADP + N1-(5-Phospho-D-ribosyl)glycinamide + H+ + phosphate  (cytosol)
   Genes: 518634.7.586.peg
2. Phosphoribosylglycinamide formyltransferase, irreversible (GARFTi)
   10-Formyltetrahydrofolate + N1-(5-Phospho-D-ribosyl)glycinamide -> N2-Formyl-N1-(5-phospho-D-ribosyl)glycinamide + H+ + 5,6,7,8-Tetrahydrofolate  (cytosol)
   Genes: 518634.7.602_4.peg

PEP-dependent transporter
1. D sorbitol transport via PEPPyr PTS (SBTpts)
   Phosphoenolpyruvate [cytosol] + D-glucitol [extracellular] -> Pyruvate [cytosol] + D-Sorbitol 6-phosphate [cytosol]
   Genes: ptsP and unknown genes

Butanoate metabolism
1. 2-hydroxyglutarate dehydrogenase (2HYDOGDH)
   2-Oxoglutarate + H+ + NADH <-> (S)-2-hydroxyglutarate + NAD+  (cytosol)
   Genes: BBBR_RS08440
2. Acetoacetyl-CoA reductase reversible (PHPB2i)
   Acetoacetyl-CoA + H+ + NADPH -> (S)-3-hydroxybutanoyl-CoA(4-) + NADP+  (cytosol)
   Genes: BBBR_RS02860 or BBBR_RS02860

Energy Production and Conversion
1. Pyruvatethiamin diphosphate acetaldehydetransferase (ACLS_a)
   H+ + Pyruvate + Thiamine diphosphate -> CO2 + Hydroxy ethyl Thiamin diphosphate  (cytosol)
   Genes: (BBBR_RS01710 or BBBR_RS01710) and (ilvN or ilvN)

Amino Acid Metabolism
1. 2-Acetolactate pyruvate-lyase (carboxylating) (ACLS_b), EC 2.2.1.6
   (S)-2-Acetolactate + Thiamine diphosphate <-> Hydroxy ethyl Thiamin diphosphate + Pyruvate  (cytosol)
   Genes: 518634.7.400_7.peg or 518634.7.401_6.peg
2. Pyridoxine biosynthesis glutamine amidotransferase (PLPS)
   Glyceraldehyde 3-phosphate + L-glutamine + D-ribulose 5-phosphate(2-) -> L-glutamate + H+ + 3 H2O + phosphate + Pyridoxal 5-phosphate  (cytosol)
   Genes: pdxT or pdxS

Alternate Carbon
1. Trans-aconitate methyltransferase (ACONMT), EC 2.1.1.144
   Trans-aconitate + S-Adenosyl-L-methionine -> E-3-carboxy-2-pentenedioate 6-methyl ester + S-Adenosyl-L-homocysteine  (cytosol)
   Genes: BBBR_RS02865

Pyruvate Met
1. Acylphosphatase (2) (ACYP_2), EC 3.6.1.7
   Acetyl phosphate + H2O -> Acetate + H+ + phosphate  (cytosol)
   Genes: BBBR_RS06820

Aminosugars metabolism
1. Hexosaminidase (AHEXASE3), EC 3.2.1.52
   N,N-diacetylchitobiose + H2O <-> 2 N-acetyl-D-glucosamine  (cytosol)
   Genes: BBBR_RS07910 or BBBR_RS09875 or BBBR_RS09880
2. UDP-N-Acetylglucosamine 4-Epimerase (UAG4E), EC 5.1.3.2, 5.1.3.7
   UDP-N-acetyl-alpha-D-glucosamine(2-) <-> UDP-N-acetyl-D-galactosamine(2-)  (cytosol)
   Genes: galE or galE or BBBR_RS00125

Teichoic acid biosynthesis
1. Glycerol-3-phosphate cytidylyltransferase (G3PCT), EC 2.7.7.39
   CTP + Glycerol 3-phosphate + H+ -> CDP-glycerol + Diphosphate  (cytosol)
2. Trans-hexaprenyltranstransferase (HEXTT), EC 2.5.1.-
   All-trans-Hexaprenyl diphosphate + Isopentenyl diphosphate -> All-trans-Heptaprenyl diphosphate + Diphosphate  (cytosol)

One carbon pool by folate
1. Glycine cleavage complex (GCCb), EC 2.1.2.10
   S-Aminomethyldihydrolipoylprotein + 5,6,7,8-Tetrahydrofolate -> Dihydrolipolprotein + 5,10-Methylenetetrahydrofolate + Ammonium  (cytosol)
   Genes: unknown gene and gcvH

Lipopolysaccharide biosynthesis
1. Glucosyltransferase IV, reversible (GLCTR4r)
   phosphate + Sucrose <-> D-Fructose + D-Glucose 1-phosphate  (cytosol)
   Genes: gtfA or gtfA
2. DTDP-4-dehydrorhamnose reductase, reversible (TDPDRRr)
   DTDP-4-dehydro-6-deoxy-L-mannose(2-) + H+ + NADPH <-> DTDP-L-rhamnose + NADP+  (cytosol)
   Genes: BBBR_RS09245 or BBBR_RS09245

Purine metabolism
1. Guanosine ribohydrolase (GNNUC), EC 3.2.2.1, 3.2.2.8
   Guanosine + H2O -> Guanine + D-ribose  (cytosol)
   Genes: BBBR_RS01640 or rihC

Amino acids and related molecules
1. Histidinol-phosphate aminotransferase (EC 2.6.1.9) (HSTPTr)
   2-Oxoglutarate + L-Histidinol phosphate <-> L-glutamate + 3-(Imidazol-4-yl)-2-oxopropyl phosphate  (cytosol)
   Genes: 518634.7.1722_9.peg
2. 3 hydroxyisobutyrate dehydrogenase (HIBD)
   3-hydroxy-2-methylpropanoate + NAD+ -> 2-methyl-3-oxopropanoate + H+ + NADH  (cytosol)
   Genes: BBBR_RS02860

ATP-driven transport
1. Raffinose transport via ABC system (import) (RAFFabc)
   ATP-energy [cytosol] + H2O [cytosol] + Raffinose [extracellular] -> ADP [cytosol] + H+ [cytosol] + phosphate [cytosol] + Raffinose [cytosol]

Phenylalanine, tyrosine and tryptophan biosynthesis
1. Phosphoribosylanthranilate isomerase (PRAI), EC 5.3.1.24
   N-(5-Phospho-D-ribosyl)anthranilate <-> 1-(2-Carboxyphenylamino)-1-deoxy-D-ribulose 5-phosphate  (cytosol)
   Genes: 518634.7.1726_7.peg
2. Anthranilate synthase 2 (ANS2), EC 4.1.3.27
   Chorismate + Ammonium -> Anthranilate + H+ + H2O + Pyruvate  (cytosol)
   Genes: BBBR_RS00265 and trpE

Pyrimidine metabolism
1. DCTP deaminase (DCTPD2), EC 3.5.4.13
   CTP + H+ + H2O -> Ammonium + UTP  (cytosol)
   Genes: dcd or dcd
2. DCMP Deaminase (DCMPDA), EC 3.5.4.12
   DCMP + H+ + H2O <-> DUMP + Ammonium  (cytosol)
   Genes: WP_047928387.1

Folate biosynthesis
1. Dihydroneopterin aldolase (DHNPA)
   Dihydroneopterin -> 2-Amino-4-hydroxy-6-hydroxymethyl-7,8-dihydropteridine + Glycolaldehyde  (cytosol)
   Genes: 518634.7.1531_7.peg
2. Dihydropteroate synthase (DHPS)
   2-Amino-4-hydroxy-6-hydroxymethyl-7,8-dihydropteridine + 4-Aminobenzoate -> Dihydropteroate + H2O  (cytosol)
   Genes: (folP or folP) or aroA

Heme synthesis
1. Ferrochelatase, Cytosol (FCLTc)
   Fe2+ + Protoporphyrin -> 2 H+ + Protoheme  (cytosol)

Porphyrin and chlorophyll metabolism
1. Ferroxidase (FERO), EC 1.16.3.1
   4 Fe2+ + 4 H+ + O2 -> 4 Fe3+ + 2 H2O  (cytosol)
   Genes: BBBR_RS00095

Cholesterol metabolism
1. Farnesyltranstransferase (FRTT), EC 2.5.1.29
   Farnesyl diphosphate + Isopentenyl diphosphate -> 2-trans,6-trans,10-trans-geranylgeranyl diphosphate(3-) + Diphosphate  (cytosol)
   Genes: BBBR_RS05955
2. Squalene epoxidase, endoplasmic reticular (nad[c]) (SQLE)
   H+ + NADH + O2 + Squalene -> H2O + NAD+ + (S)-2,3-epoxysqualene  (cytosol)
   Genes: BBBR_RS05160

Glutathione metabolism
1. Gamma-glutamyltransferase (GGTA)
   L-glutamate + L-cysteinylglycine + H+ -> H2O + Reduced glutathione  (cytosol)
2. Trypanothione:hydroperoxide oxidoreductase (TPTHOR)
   N1,N8-Bis(glutathionyl)spermidine + Hydroperoxide <-> H2O + ROH + Trypanothione disulfide  (cytosol)
   Genes: BBBR_RS07955 or ahpC or BBBR_RS04570

Peptidoglycan biosynthesis
1. Glutamine synthetase (uaagmda) (GLNSP3), EC 6.3.1.2
   ATP-energy + Ammonium + Undecaprenyl-diphospho-N-acetylmuramoyl-(N-acetylglucosamine)-L-ala-D-glu-meso-2,6-diaminopimeloyl-D-ala-D-ala -> ADP + H+ + phosphate + Undecaprenyl-diphospho-N-acetylmuramoyl-(N-acetylglucosamine)-L-alanyl-D-glutaminyl-meso-2,6-diaminopimeloyl-D-alanyl-D-alanine  (cytosol)
   Genes: glnA or glnA

Alternate Carbon and Nitrogen source, Dipeptide Metabolism
1. Hydrolysis of Glycylphenylalanine (GLYPHEHYc), EC 3.4.11.2, 3.4.13
   Glycylphenylalanine + H2O <-> Glycine + L-phenylalanine  (cytosol)
   Genes: map or pepN

Nitrogen metabolism
1. Carboxylic Acid Dissociation (H2CO3D)
   CO2 + H2O <-> H+ + Bicarbonate  (cytosol)
   Genes: BBBR_RS00110 or BBBR_RS00110

Lipopolysaccharide Biosynthesis / Recycling
1. 3-deoxy-manno-octulosonate cytidylyltransferase (KDOCT2), EC 2.7.7.38
   CTP + 3-Deoxy-D-manno-2-octulosonate -> CMP-3-deoxy-D-manno-octulosonate + Diphosphate  (cytosol)
   Genes: BBBR_RS05315

Nucleotides and nucleic acids
1. NAD kinase (dTTP) (NADK2), EC 2.7.1.23
   DTTP + NAD+ -> DTDP + H+ + NADP+  (cytosol)
   Genes: BBBR_RS03295 or BBBR_RS03295

Pyrimidine synthesis
1. Orotidine-5'-phosphate pyrophosphate phosphoribosyltransferase (OROTPT)
   Orotate + 5-Phospho-alpha-D-ribose 1-diphosphate -> Orotidine 5-phosphate + Diphosphate  (cytosol)
   Genes: 518634.7.1004_13.peg

Anaplerotic Reactions
1. Inorganic Diphosphatase (PPA), EC 3.6.1.1
   H2O + Diphosphate -> H+ + 2 phosphate  (cytosol)
   Genes: BBBR_RS01320 or BBBR_RS01320
2. Phosphoenolpyruvate carboxylase (PPC), EC 4.1.1.31
   CO2 + H2O + Phosphoenolpyruvate -> H+ + Oxaloacetate + phosphate  (cytosol)
   Genes: BBBR_RS00180 or BBBR_RS00180

CoA Biosynthesis
1. Phosphopantothenate-Cysteine Ligase (PPNCL3), EC 6.3.2, 6.3.2.5
   D-4-Phosphopantothenate + ATP-energy + L-cysteine -> N-((R)-4-Phosphopantothenoyl)-L-cysteine + AMP + H+ + Diphosphate  (cytosol)

Cofactor and Prosthetic Group Metabolism
1. Hydrogen peroxide reductase (thioredoxin) (THIORDXi), EC 1.11.1.15, 1.11.1.16
   Hydrogen peroxide + Reduced thioredoxin -> 2 H2O + Oxidized thioredoxin  (cytosol)
   Genes: trxA or BBBR_RS01405

Nicotinate and nicotinamide metabolism
1. NAPRTase (NAPRT), EC 2.4.2.11
   H+ + Nicotinate + 5-Phospho-alpha-D-ribose 1-diphosphate -> Nicotinate-D-ribonucleotide + Diphosphate  (cytosol)
   Genes: BBBR_RS01760 or BBBR_RS01760

Purine catabolism
1. 5aizc decarboxylase (5AIZCDC)
   5-amino-1-(5-phospho-D-ribosyl)imidazole-4-carboxylate + H+ -> 5-amino-1-(5-phospho-D-ribosyl)imidazole + CO2  (cytosol)
   Genes: (purK and purE) or purK or purE
2. 5-Hydroxyisourate amidohydrolase (5HISAH)
   5-Hydroxyisourate + H2O <-> 5-Hydroxy-2-oxo-4-ureido-2,5-dihydro-1H-imidazole-5-carboxylate + H+  (cytosol)
   Genes: BBBR_RS04650 or BBBR_RS04650

Fatty acid activation
1. Fatty-Acid- Coenzyme A Ligase (Hexadecenoate) (FACOAL161)
   ATP-energy + CoA + Hexadecenoate (n-C16:1) <-> AMP + Palmitoleyl-CoA(4-) + Diphosphate  (cytosol)
   Genes: BBBR_RS05345 or BBBR_RS04455 or BBBR_RS07555 or BBBR_RS01825

Vitamin B2 metabolism
1. 5-Nucleotidase (dTMP) (NTD5_a), EC 3.1.3.35, 3.1.3.5, 3.1.3.89
   H2O + NMN -> phosphate + N-Ribosylnicotinamide  (cytosol)
   Genes: BBBR_RS07130

LIPOATE METABOLISM
1. RE1944 (RE1944C), EC 2.7.7.63, 6.3.1.20
   ATP-energy + Lipoate <-> Lipoyl-Adenosine-5-Monophosphate + Diphosphate  (cytosol)
   Genes: BBBR_RS02095

Carbohydrate Metabolism
1. Acetolactate decarboxylase (ACLDC), EC 4.1.1.5
   (S)-2-Acetolactate + H+ -> (R)-Acetoin + CO2  (cytosol)
   Genes: budA or budA

Coenzymes and prosthetic groups
1. 1,4-dihydroxy-2-naphthoate polyprenyltransferase (DHNAOT7)
   2-Demethylmenaquinone 7 + CO2 + NADH + Diphosphate -> 1,4-Dihydroxy-2-naphthoate + All-trans-Heptaprenyl diphosphate + NAD+  (cytosol)

Other Amino Acid Metabolism
1. Choline dehydrogenase (CHOLD), EC 1.1.1, 1.1.1.1
   Choline + NAD+ -> Betaine aldehyde + H+ + NADH  (cytosol)
   Genes: adhE or BBBR_RS08405 or BBBR_RS06150

Starch metabolism
1. Amylose hydrolysis by alpha-1,4-amylase (AMYLe)
   Amylose (n=300 repeat units, alpha-1,4-glc) + 199 H2O -> 100 D-glucose + 100 Maltose  (extracellular)

Biotin metabolism
1. Biotin-carboxyl-carrier-protein carbon-dioxide ligase ADP-forming, irreversible (BTNCLi)
   Holocarboxylase (biotin covalent bound to Lys residue of apoC) + ATP-energy + Bicarbonate -> ADP + Carboxybiotin-carboxyl-carrier protein + H+ + phosphate  (cytosol)
   Genes: (BBBR_RS08795 and BBBR_RS08795 and unknown genes or purK

Glycosphingolipid metabolism
1. Beta-Galactosidase (HMR_0819)
   Gibberellin A1(1-) + H2O -> GA2 + D-Galactose  (cytosol)
   Genes: BBBR_RS01870 or BBBR_RS02315 or BBBR_RS08450 or BBBR_RS07885 or BBBR_RS00050 or BBBR_RS00050 or BBBR_RS07885 or BBBR_RS01870 or BBBR_RS02315

Ubiquinone synthesis
1. S-Adenosyl-L-Methionine:Protein-C-Terminal-S-Farnesyl-L-Cysteine O-Methyltransferase (HMR_7168)
   S-Adenosyl-L-methionine + Protein C-Terminal-S-farnesyl-L-cysteine -> S-Adenosyl-L-homocysteine + H+ + Protein C-Terminal-S-farnesyl-L-cysteine Methyl Ester  (cytosol)
   Genes: BBBR_RS03885

Methylglyoxal Metabolism
1. Lacaldehyde reductase (R-propane-1,2-diol forming) (LCARR), EC 1.1.1.77
   H+ + (R)-lactaldehyde + NADH <-> (R)-propane-1,2-diol + NAD+  (cytosol)
   Genes: fucO or fucO

O-glycan degradation
1. L-fuconate hydro-lyase (FCNHL)
   L-Fuconate -> 2-Dehydro-3-deoxy-L-fuconate + H2O  (cytosol)
   Genes: BBBR_RS08915

Heparan sulfate degradation
1. B-galactosidase (Lactulose) (GALASE_LACTL)
   H2O + Lactulose -> D-Fructose + D-Galactose  (cytosol)
   Genes: 518634.7.1512_12.peg or 518634.7.430_16.peg or 518634.7.525_16.peg or 518634.7.81_12.peg

Zeatin biosynthesis
1. 2-Isopentenyl-diphosphate:ATP delta2-isopentenyltransferase (2IPDPIPT)
   ATP-energy + Dimethylallyl diphosphate <-> Diphosphate + Isopentenyladenosine-5-triphosphate + H+  (cytosol)
   Genes: folP or folP
2. 2-Isopentenyl-diphosphate:ADP delta2-isopentenyltransferase (IPDPIPT)
   ADP + Dimethylallyl diphosphate <-> Diphosphate + Isopentenyladenosine-5-diphosphate  (cytosol)
   Genes: folP or folP

Toluene degradation
1. (3S)-3-Hydroxyacyl-CoA:NAD+ oxidoreductase (3HACOAOR)
   (Hydroxymethylphenyl)succinyl-CoA + NAD+ <-> Benzoylsuccinyl-CoA + H+ + NADH  (cytosol)
   Genes: BBBR_RS02860
2. 4-Carboxymethyl-4-methylbut-2-en-1,4-olide methylmutase (CMMBMM)
   4-Methylmuconolactone <-> 3-Methylmuconolactone  (cytosol)
   Genes: purE

Aminobenzoate degradation
1. ATP:anthranilate N-adenylyltransferase (AAT)
   Anthranilate + ATP-energy <-> N-Adenylylanthranilate + Diphosphate  (cytosol)
   Genes: BBBR_RS01015 or BBBR_RS01015

Atrazine degradation
1. Biuret amidohydrolase (BUAMDH)
   Biuret + H2O <-> Allophanate + Ammonium  (cytosol)
   Genes: BBBR_RS07730 or BBBR_RS02235 or def or BBBR_RS07730 or def or BBBR_RS02235
2. Biuret amidohydrolase (BURTADH)
   Biuret + H2O + H+ <-> CO2 + Ammonium + Urea  (cytosol)
   Genes: def or BBBR_RS07730 or def or BBBR_RS02235 or BBBR_RS02235 or BBBR_RS07730

C5-Branched dibasic acid metabolism
1. (3S)-citryl-CoA oxaloacetate-lyase (acetyl-CoA-forming) (CCOAOAAL)
   (3S)-Citryl-CoA <-> Acetyl-CoA + Oxaloacetate  (cytosol)
   Genes: BBBR_RS01240

Steroid Metabolism
1. 3alpha,7alpha,24-trihydroxy-5beta-cholestanoyl-CoA oxidoreductase (NAD) (CE5166OR)
   25(S)-trihydroxycoprostanoyl-CoA + NAD+ <-> 3Alpha,7Alpha-Dihydroxy-24-Oxo-5Beta-Cholestanoyl Coenzyme A + H+ + NADH  (cytosol)
   Genes: BBBR_RS02860
2. Acetyl-CoA:cortisol O-acetyltransferase (ACCOACORAT)
   Acetyl-CoA + Cortisol <-> CoA + Hydrocortisone acetate  (cytosol)
   Genes: BBBR_RS02380 or BBBR_RS02380

Diphthamide synthesis
1. Diphthine:ammonia ligase (ADP-forming) (DAL)
   ATP-energy + Ammonium + Peptide diphthine <-> ADP + H+ + Peptide diphthamide + phosphate  (cytosol)
   Genes: BBBR_RS03800

Squalene and cholesterol synthesis
1. (2E,6E)-farnesyl-diphosphate diphosphate-lyase(alpha-farnesene-forming) (FDPDPL)
   Farnesyl diphosphate <-> Alpha-Farnesene + Diphosphate  (cytosol)
   Genes: aroC or aroC

Geraniol degradation
1. Geranial:NAD+ oxidoreductase (GRNLOR)
   H2O + NAD+ + Trans-citral <-> Geranate + 2 H+ + NADH  (cytosol)
   Genes: asd or asd
2. 3-hydroxy-5-methylhex-4-enoyl-CoA:NAD+ oxidoreductase (HMHOR)
   3-Hydroxy-5-methylhex-4-enoyl-CoA + NAD+ <-> 5-Methyl-3-oxo-4-hexenoyl-CoA + H+ + NADH  (cytosol)
   Genes: BBBR_RS02860

Ascorbate and aldarate metabolism
1. L-Gulono-1,4-lactone lactonohydrolase (LGCN14LACH)
   L-gulono-1,4-lactone + H2O <-> L-gulonate + H+  (cytosol)
   Genes: pth

Histone phosphorylation
1. [Protein]-L-serine epimerase (LSERE)
   Protein serine <-> [Protein]-D-serine  (cytosol)
   Genes: murI or murI
2. ATP:protein-L-histidine N(pi)-phosphotransferase (PHPT)
   ATP-energy + Protein histidine -> ADP + H+ + Protein-N-pros-phosphohistidine  (cytosol)
   Genes: BBBR_RS03640 or BBBR_RS03640

Limonene and pinene degradation
1. Cis-2-Methyl-5-isopropylhexa-2,5-dienal dehydrogenase (MIPHDDH)
   Cis-2-methyl-5-isopropylhexa-2,5-dienal + H2O + NAD+ <-> Cis-2-methyl-5-isopropylhexa-2,5-dienoic acid + 2 H+ + NADH  (cytosol)
   Genes: asd or asd
2. Trans-2-Methyl-5-isopropylhexa-2,5-dienal dehydrogenase (TMIPHDH)
   H2O + NAD+ + Trans-2-methyl-5-isopropylhexa-2,5-dienal <-> 2 H+ + NADH + Trans-2-methyl-5-isopropylhexa-2,5-dienoic acid  (cytosol)
   Genes: asd or asd

Cyanoamino acid metabolism
1. (Z)-phenylacetaldehyde-oxime hydro-lyase (PACALDOHL)
   (Z)-Phenylacetaldehyde oxime <-> Benzyl cyanide + H2O  (cytosol)
   Genes: alr or alr

Taurine and hypotaurine metabolism
1. L-arginine:taurine amidinotransferase (TAUAT)
   L-arginine + Taurine <-> L-Ornithine + Taurocyamine  (cytosol)
   Genes: tal or tal